SRR22360833_bin.1 (ParkinsonLab/Chicken_microbiome): L-ornithine biosynthesis I
Organism: an organism or community that the file does not name
3 reactions and 3 genes.

- L-Glutamate + Acetyl-CoA -> H+ + CoA + N-Acetyl-L-glutamate in the cytosol. Acetyl-CoA:L-glutamate N-acetyltransferase (EC 2.3.1.1), encoded by k141_175325_869_1849.
- ATP + N-Acetyl-L-glutamate <-> ADP + n-acetylglutamyl-phosphate in the cytosol. ATP:N-acetyl-L-glutamate 5-phosphotransferase (EC 2.7.2.8), encoded by k141_89060_1317_466.
- Phosphate + NADP + 2-Acetamido-5-oxopentanoate <-> H+ + NADPH + n-acetylglutamyl-phosphate in the cytosol. N-acetyl-L-glutamate-5-semialdehyde:NADP+ 5-oxidoreductase (phosphrylating) (EC 1.2.1.38), encoded by k141_175325_2_763.

Genes: k141_175325_869_1849, k141_89060_1317_466, k141_175325_2_763